One subsystem of KBase model GCF_000024565.1, a genome-scale metabolic model of Streptobacillus moniliformis DSM 12112: 39 reactions and 29 genes.
The model file names no subsystems; reactions are grouped by the subsystem or pathway that their identifiers have in BiGG, VMH, KEGG or MetaCyc, so a group may be only a fragment of its pathway.

1. L-methionine R-oxide transport via ABC system
   H2O [cytosol] + ATP [cytosol] + L-methionine R-oxide [extracellular space] → ADP [cytosol] + Phosphate [cytosol] + H+ [cytosol] + L-methionine R-oxide [cytosol]
   Genes: SMON_RS01460 and SMON_RS03220 and SMON_RS03225 and SMON_RS01465

2. Lead (Pb+2) ABC transporter
   H2O [cytosol] + ATP [cytosol] + Pb [cytosol] → ADP [cytosol] + Phosphate [cytosol] + H+ [cytosol] + Pb [extracellular space]
   Genes: SMON_RS06340 and SMON_RS04090

3. oligopeptide-transporting ATPase, EC 3.6.3.23, 3.A.1.5.-
   H2O [cytosol] + ATP [cytosol] + L-alanylglycine [extracellular space] → ADP [cytosol] + Phosphate [cytosol] + H+ [cytosol] + L-alanylglycine [cytosol]
   Genes: (SMON_RS00320 and SMON_RS04770) or (SMON_RS04685 and SMON_RS00310 and SMON_RS04760) or (SMON_RS00315 and SMON_RS04775) or (SMON_RS05655 and SMON_RS02110 and SMON_RS05650 and SMON_RS00325)

4. Dipeptide transport via ABC system (ala-thr), EC 3.A.1.5.-
   H2O [cytosol] + ATP [cytosol] + ala-L-Thr-L [extracellular space] → ADP [cytosol] + Phosphate [cytosol] + H+ [cytosol] + ala-L-Thr-L [cytosol]
   Genes: (SMON_RS00320 and SMON_RS04770) or (SMON_RS04685 and SMON_RS00310 and SMON_RS04760) or (SMON_RS00315 and SMON_RS04775) or (SMON_RS02110 and SMON_RS05655 and SMON_RS05650 and SMON_RS00325)

5. Dipeptide transport via ABC system (ala-glu), EC 3.A.1.5.-
   H2O [cytosol] + ATP [cytosol] + ala-L-glu-L [extracellular space] → ADP [cytosol] + Phosphate [cytosol] + H+ [cytosol] + ala-L-glu-L [cytosol]
   Genes: (SMON_RS00320 and SMON_RS04770) or (SMON_RS04685 and SMON_RS00310 and SMON_RS04760) or (SMON_RS00315 and SMON_RS04775) or (SMON_RS05655 and SMON_RS02110 and SMON_RS05650 and SMON_RS00325)

6. salicin transport via PEP:Pyr PTS
   Phosphoenolpyruvate [cytosol] + Salicin [extracellular space] ⇌ Pyruvate [cytosol] + Salicin-6P [cytosol]
   Genes: SMON_RS06915 and ptsP

7. Branched chain amino acid:H+ symporter (Leucine)
   H+ [extracellular space] + L-Leucine [extracellular space] ⇌ H+ [cytosol] + L-Leucine [cytosol]
   Genes: brnQ

8. chromate transport out via proton antiport, EC 2.A.51.-.-
   H+ [extracellular space] + chromate [cytosol] ⇌ H+ [cytosol] + chromate [extracellular space]
   Genes: SMON_RS01145 and SMON_RS07690

9. oligopeptide-transporting ATPase, EC 3.6.3.23, 3.A.1.5.-
   H2O [cytosol] + ATP [cytosol] + Cys-Gly [extracellular space] → ADP [cytosol] + Phosphate [cytosol] + H+ [cytosol] + Cys-Gly [cytosol]
   Genes: (SMON_RS00320 and SMON_RS04770) or (SMON_RS00310 and SMON_RS04760 and SMON_RS04685) or (SMON_RS00315 and SMON_RS04775) or (SMON_RS05655 and SMON_RS02110 and SMON_RS05650 and SMON_RS00325)

10. oligopeptide-transporting ATPase, EC 3.6.3.23, 3.A.1.5.-
   H2O [cytosol] + ATP [cytosol] + Gly-Met [extracellular space] → ADP [cytosol] + Phosphate [cytosol] + H+ [cytosol] + Gly-Met [cytosol]
   Genes: (SMON_RS00320 and SMON_RS04770) or (SMON_RS04685 and SMON_RS00310 and SMON_RS04760) or (SMON_RS00315 and SMON_RS04775) or (SMON_RS02110 and SMON_RS05655 and SMON_RS05650 and SMON_RS00325)

11. oligopeptide-transporting ATPase, EC 3.6.3.23, 3.A.1.5.-
   H2O [cytosol] + ATP [cytosol] + ala-L-asp-L [extracellular space] → ADP [cytosol] + Phosphate [cytosol] + H+ [cytosol] + ala-L-asp-L [cytosol]
   Genes: (SMON_RS00320 and SMON_RS04770) or (SMON_RS04685 and SMON_RS00310 and SMON_RS04760) or (SMON_RS00315 and SMON_RS04775) or (SMON_RS02110 and SMON_RS05655 and SMON_RS05650 and SMON_RS00325)

12. Branched chain amino acid:H+ symporter (Isoleucine)
   H+ [extracellular space] + L-Isoleucine [extracellular space] ⇌ H+ [cytosol] + L-Isoleucine [cytosol]
   Genes: brnQ

13. Gly-Phe ABC transporters, EC 3.A.1.5.-
   H2O [cytosol] + ATP [cytosol] + Gly-Phe [extracellular space] → ADP [cytosol] + Phosphate [cytosol] + H+ [cytosol] + Gly-Phe [cytosol]
   Genes: (SMON_RS00320 and SMON_RS04770) or (SMON_RS04685 and SMON_RS00310 and SMON_RS04760) or (SMON_RS00315 and SMON_RS04775) or (SMON_RS05655 and SMON_RS02110 and SMON_RS05650 and SMON_RS00325)

14. Gly-Cys ABC transporters, EC 3.A.1.5.-
   H2O [cytosol] + ATP [cytosol] + Gly-Cys [extracellular space] → ADP [cytosol] + Phosphate [cytosol] + H+ [cytosol] + Gly-Cys [cytosol]
   Genes: (SMON_RS00320 and SMON_RS04770) or (SMON_RS04685 and SMON_RS00310 and SMON_RS04760) or (SMON_RS00315 and SMON_RS04775) or (SMON_RS02110 and SMON_RS05655 and SMON_RS05650 and SMON_RS00325)

15. oligopeptide-transporting ATPase, EC 3.6.3.23, 3.A.1.5.-
   H2O [cytosol] + ATP [cytosol] + Gly-Gln [extracellular space] → ADP [cytosol] + Phosphate [cytosol] + H+ [cytosol] + Gly-Gln [cytosol]
   Genes: (SMON_RS00320 and SMON_RS04770) or (SMON_RS04760 and SMON_RS00310 and SMON_RS04685) or (SMON_RS00315 and SMON_RS04775) or (SMON_RS02110 and SMON_RS05655 and SMON_RS05650 and SMON_RS00325)

16. Mg2+-importing ATPase, EC 3.6.3.2, 7.2.2.m
   H2O [cytosol] + ATP [cytosol] + Mg [extracellular space] → ADP [cytosol] + Phosphate [cytosol] + H+ [cytosol] + Mg [cytosol]

17. Gly-Try ABC transporters, EC 3.A.1.5.-
   H2O [cytosol] + ATP [cytosol] + Gly-Tyr [extracellular space] → ADP [cytosol] + Phosphate [cytosol] + H+ [cytosol] + Gly-Tyr [cytosol]
   Genes: (SMON_RS00320 and SMON_RS04770) or (SMON_RS00310 and SMON_RS04760 and SMON_RS04685) or (SMON_RS00315 and SMON_RS04775) or (SMON_RS05655 and SMON_RS02110 and SMON_RS05650 and SMON_RS00325)

18. L-methionine S-oxide transport via ABC system
   H2O [cytosol] + ATP [cytosol] + L-Methionine S-oxide [extracellular space] → ADP [cytosol] + Phosphate [cytosol] + H+ [cytosol] + L-Methionine S-oxide [cytosol]
   Genes: SMON_RS01460 and SMON_RS03220 and SMON_RS03225 and SMON_RS01465

19. chlorideion transport out via diffusion
   Cl- [cytosol] ⇌ Cl- [extracellular space]
   Genes: SMON_RS03495

20. oligopeptide-transporting ATPase, EC 3.6.3.23, 3.A.1.5.-
   H2O [cytosol] + ATP [cytosol] + Ala-Leu [extracellular space] → ADP [cytosol] + Phosphate [cytosol] + H+ [cytosol] + Ala-Leu [cytosol]
   Genes: (SMON_RS00320 and SMON_RS04770) or (SMON_RS04685 and SMON_RS00310 and SMON_RS04760) or (SMON_RS00315 and SMON_RS04775) or (SMON_RS02110 and SMON_RS05655 and SMON_RS05650 and SMON_RS00325)

21. oligopeptide-transporting ATPase, EC 3.6.3.23
   H2O [cytosol] + ATP [cytosol] + gly-asp-L [extracellular space] → ADP [cytosol] + Phosphate [cytosol] + H+ [cytosol] + gly-asp-L [cytosol]
   Genes: (SMON_RS00320 and SMON_RS04770) or (SMON_RS04685 and SMON_RS00310 and SMON_RS04760) or (SMON_RS00315 and SMON_RS04775) or (SMON_RS05655 and SMON_RS02110 and SMON_RS05650 and SMON_RS00325)

22. Hypoxanthine ion-coupled transport
   H+ [extracellular space] + HYXN [extracellular space] ⇌ H+ [cytosol] + HYXN [cytosol]
   Genes: SMON_RS02415

23. Dipeptide transport via ABC system (gly-pro-L), EC 3.A.1.5.-
   H2O [cytosol] + ATP [cytosol] + gly-pro-L [extracellular space] → ADP [cytosol] + Phosphate [cytosol] + H+ [cytosol] + gly-pro-L [cytosol]
   Genes: (SMON_RS00320 and SMON_RS04770) or (SMON_RS00310 and SMON_RS04760 and SMON_RS04685) or (SMON_RS00315 and SMON_RS04775) or (SMON_RS02110 and SMON_RS05655 and SMON_RS05650 and SMON_RS00325)

24. Gly-Leu ABC transporters, EC 3.A.1.5.-
   H2O [cytosol] + ATP [cytosol] + Gly-Leu [extracellular space] → ADP [cytosol] + Phosphate [cytosol] + H+ [cytosol] + Gly-Leu [cytosol]
   Genes: (SMON_RS00320 and SMON_RS04770) or (SMON_RS04685 and SMON_RS00310 and SMON_RS04760) or (SMON_RS00315 and SMON_RS04775) or (SMON_RS05655 and SMON_RS02110 and SMON_RS05650 and SMON_RS00325)

25. ABC-type manganese permease complex, EC 3.6.3.35, 3.A.1.15.-, 7.2.2.c
   H2O [cytosol] + ATP [cytosol] + Mn2+ [extracellular space] → ADP [cytosol] + Phosphate [cytosol] + Mn2+ [cytosol] + H+ [cytosol]
   Genes: SMON_RS01110 and SMON_RS01100 and SMON_RS01095 and SMON_RS01105

26. O2 transport via diffusion
   O2 [extracellular space] ⇌ O2 [cytosol]

27. Dipeptide transport via ABC system (gly-glu)
   H2O [cytosol] + ATP [cytosol] + gly-glu-L [extracellular space] → ADP [cytosol] + Phosphate [cytosol] + H+ [cytosol] + gly-glu-L [cytosol]
   Genes: (SMON_RS00320 and SMON_RS04770) or (SMON_RS04760 and SMON_RS00310 and SMON_RS04685) or (SMON_RS00315 and SMON_RS04775) or (SMON_RS05655 and SMON_RS02110 and SMON_RS05650 and SMON_RS00325)

28. L-valine transport in via proton symport
   H+ [extracellular space] + L-Valine [extracellular space] ⇌ H+ [cytosol] + L-Valine [cytosol]
   Genes: brnQ

29. oligopeptide-transporting ATPase, EC 3.6.3.23, 3.A.1.5.-
   H2O [cytosol] + ATP [cytosol] + Ala-Gln [extracellular space] → ADP [cytosol] + Phosphate [cytosol] + H+ [cytosol] + Ala-Gln [cytosol]
   Genes: (SMON_RS00320 and SMON_RS04770) or (SMON_RS00310 and SMON_RS04760 and SMON_RS04685) or (SMON_RS00315 and SMON_RS04775) or (SMON_RS02110 and SMON_RS05655 and SMON_RS05650 and SMON_RS00325)

30. Uracil permease, EC 2.A.40.-.-
   H+ [extracellular space] + Uracil [extracellular space] ⇌ H+ [cytosol] + Uracil [cytosol]
   Genes: uraA

31. Dipeptide transport via ABC system (met-ala), EC 3.A.1.5.-
   H2O [cytosol] + ATP [cytosol] + met-L-ala-L [extracellular space] → ADP [cytosol] + Phosphate [cytosol] + H+ [cytosol] + met-L-ala-L [cytosol]
   Genes: (SMON_RS00320 and SMON_RS04770) or (SMON_RS00310 and SMON_RS04760 and SMON_RS04685) or (SMON_RS00315 and SMON_RS04775) or (SMON_RS05655 and SMON_RS02110 and SMON_RS05650 and SMON_RS00325)

32. Dipeptide transport via ABC system (gly-asn), EC 3.A.1.5.-
   H2O [cytosol] + ATP [cytosol] + gly-asn-L [extracellular space] → ADP [cytosol] + Phosphate [cytosol] + H+ [cytosol] + gly-asn-L [cytosol]
   Genes: (SMON_RS00320 and SMON_RS04770) or (SMON_RS04760 and SMON_RS00310 and SMON_RS04685) or (SMON_RS00315 and SMON_RS04775) or (SMON_RS05655 and SMON_RS02110 and SMON_RS05650 and SMON_RS00325)

33. oligopeptide-transporting ATPase, EC 3.6.3.23, 3.A.1.5.-
   H2O [cytosol] + ATP [cytosol] + Ala-His [extracellular space] → ADP [cytosol] + Phosphate [cytosol] + H+ [cytosol] + Ala-His [cytosol]
   Genes: (SMON_RS00320 and SMON_RS04770) or (SMON_RS04760 and SMON_RS00310 and SMON_RS04685) or (SMON_RS00315 and SMON_RS04775) or (SMON_RS02110 and SMON_RS05655 and SMON_RS05650 and SMON_RS00325)

34. CO2 transporter via diffusion
   CO2 [extracellular space] ⇌ CO2 [cytosol]

35. ammonium transport out via K+ antiport
   NH3 [extracellular space] + K+ [cytosol] → NH3 [cytosol] + K+ [extracellular space]

36. sulfate transport in via proton symport, EC 2.A.53.-.-
   Sulfate [extracellular space] + H+ [extracellular space] → Sulfate [cytosol] + H+ [cytosol]

37. cobalt transport in/out via permease (no H+)
   Co2+ [extracellular space] → Co2+ [cytosol]

38. Copper transport via ABC system
   H2O [cytosol] + ATP [cytosol] + Cu2+ [extracellular space] → ADP [cytosol] + Phosphate [cytosol] + Cu2+ [cytosol] + H+ [cytosol]
   Genes: SMON_RS06340 and SMON_RS04090

39. Copper-transporting ATPase, EC 3.6.3.-, 3.6.3.4, 3.A.3.-.-
   H2O [cytosol] + ATP [cytosol] + Cu2+ [cytosol] → ADP [cytosol] + Phosphate [cytosol] + Cu2+ [extracellular space] + H+ [cytosol]
   Genes: SMON_RS06340 and SMON_RS04090

Subsystem: Transport